Phenylalanine metabolism in Escherichia coli KTE202
Subsystem of AGORA2 Escherichia coli KTE202, a genome-scale metabolic model of Escherichia coli KTE202, version 2.01. It holds 32 reactions and 37 genes.

1. 3-hydroxycinnamate hydroxylase, EC 1.14.13.-
   3-hydroxycinnamic acid + proton + Nicotinamide adenine dinucleotide - reduced + O2 → 2,3-dihydroxicinnamic acid + Water + Nicotinamide adenine dinucleotide  (cytosol)
   Genes: A15E_RS19110

2. 2,3-dihydroxycinnamate 1,2-dioxygenase, EC 1.13.11.16
   2,3-dihydroxicinnamic acid + O2 → proton + 2-hydroxy-6-ketononatrienedioate  (cytosol)
   Genes: A15E_RS19105

3. 2-hydroxy-6-ketononotrienedioate hydrolase, EC 3.7.1.14
   Water + 2-hydroxy-6-ketononatrienedioate → Fumarate + proton + 2-Oxopent-4-enoate  (cytosol)
   Genes: A15E_RS19100

4. 2-oxopent-4-enoate hydratase, EC 4.2.1.80
   Water + 2-Oxopent-4-enoate → 4-Hydroxy-2-oxopentanoate  (cytosol)
   Genes: WP_001586724.1 or A15E_RS19095

5. 4-hydroxy-2-oxopentanoate aldolase, EC 4.1.3.39
   4-Hydroxy-2-oxopentanoate → Acetaldehyde + Pyruvate  (cytosol)
   Genes: (A15E_RS19085 or WP_001013507.1) or (A15E_RS19085 or WP_001013507.1)

6. 3-(3-hydroxy-phenyl)propionate hydroxylase, EC 1.14.13.-
   3-(3-hydroxy-phenyl)propionate + proton + Nicotinamide adenine dinucleotide - reduced + O2 → 3-(2,3-Dihydroxyphenyl)propanoate + Water + Nicotinamide adenine dinucleotide  (cytosol)
   Genes: A15E_RS19110

7. 2,3-dihydroxypheylpropionate 1,2-dioxygenase, EC 1.13.11.16
   3-(2,3-Dihydroxyphenyl)propanoate + O2 → proton + 2-Hydroxy-6-oxonona-2,4-diene-1,9-dioate  (cytosol)
   Genes: A15E_RS19105

8. 2-hydroxy-6-ketonona-2,4-dienedioic acid hydrolase, EC 3.7.1.-
   Water + 2-Hydroxy-6-oxonona-2,4-diene-1,9-dioate → proton + 2-Oxopent-4-enoate + Succinate  (cytosol)
   Genes: A15E_RS19100

9. Cinnamate dioxygenase, EC 1.14.12.19, 1.14.12.-
   trans-Cinnamate + proton + Nicotinamide adenine dinucleotide - reduced + O2 → cis-3-(3-carboxyethenyl)-3,5-cyclohexadiene-1,2-diol + Nicotinamide adenine dinucleotide  (cytosol)
   Genes: A15E_RS07745 or A15E_RS07740

10. 2,3-dihydroxycinnamate dehydrogenase, EC 1.3.1.87
   cis-3-(3-carboxyethenyl)-3,5-cyclohexadiene-1,2-diol + Nicotinamide adenine dinucleotide → 2,3-dihydroxicinnamic acid + proton + Nicotinamide adenine dinucleotide - reduced  (cytosol)
   Genes: A15E_RS07730

11. 3-deoxy-D-arabino-heptulosonate 7-phosphate synthetase, EC 4.1.2.15
   D-Erythrose 4-phosphate + Water + Phosphoenolpyruvate → 2-Dehydro-3-deoxy-D-arabino-heptonate 7-phosphate + hydrogenphosphate  (cytosol)
   Genes: unknown gene and (A15E_RS11860 or A15E_RS07450 or A15E_RS16990) and unknown gene

12. 3-dehydroquinate synthase, EC 4.2.3.4
   2-Dehydro-3-deoxy-D-arabino-heptonate 7-phosphate → 3-Dehydroquinate + hydrogenphosphate  (cytosol)
   Genes: A15E_RS03220 or WP_000439850.1

13. 3-dehydroquinate dehydratase, irreversible, EC 4.2.1.10
   3-Dehydroquinate → 3-Dehydroshikimate + Water  (cytosol)
   Genes: A15E_RS11920

14. shikimate dehydrogenase, EC 1.1.1.25
   3-Dehydroshikimate + proton + Nicotinamide adenine dinucleotide phosphate - reduced ⇌ Nicotinamide adenine dinucleotide phosphate + Shikimate  (cytosol)
   Genes: A15E_RS03690 or A15E_RS11925 or WP_000451230.1 or WP_000383491.1

15. shikimate:NAD+ 3-oxidoreductase
   Nicotinamide adenine dinucleotide + Shikimate ⇌ 3-Dehydroshikimate + proton + Nicotinamide adenine dinucleotide - reduced  (cytosol)
   Genes: WP_000383491.1

16. shikimate kinase, EC 2.7.1.71
   ATP + Shikimate → ADP + proton + Shikimate 5-phosphate  (cytosol)
   Genes: 1181748.3.4338_1.peg

17. 3-phosphoshikimate 1-carboxyvinyltransferase, EC 2.5.1.19
   Phosphoenolpyruvate + Shikimate 5-phosphate ⇌ 5-O-(1-Carboxyvinyl)-3-phosphoshikimate + hydrogenphosphate  (cytosol)
   Genes: 1181748.3.1553_6.peg

18. chorismate synthase, EC 4.2.3.5
   5-O-(1-Carboxyvinyl)-3-phosphoshikimate → chorismate + hydrogenphosphate  (cytosol)
   Genes: 1181748.3.3175.peg

19. chorismate mutase, EC 5.4.99.5
   chorismate → Prephenate  (cytosol)
   Genes: 1181748.3.1057_10.peg or 1181748.3.3426_10_13.peg or 1181748.3.3427_10_23.peg

20. L-arogenate aminotransferase
   L-Arogenate + 2-Oxoglutarate ⇌ L-glutamate + Prephenate  (cytosol)
   Genes: WP_001309772.1 or A15E_RS04665

21. Phenylalanine Transaminase, EC 2.6.1.1, 2.6.1.42, 2.6.1.5, 2.6.1.57, 2.6.1.58, 2.6.1.9
   2-Oxoglutarate + L-phenylalanine ⇌ L-glutamate + keto-phenylpyruvate  (cytosol)
   Genes: 1181748.3.1573_21.peg or 1181748.3.2195_21.peg or 1181748.3.2860_20.peg or 1181748.3.3468_21.peg or 1181748.3.86_16.peg

22. L-arogenate:2-oxoglutarate aminotransferase, EC 2.6.1.57
   L-Arogenate + Oxaloacetate ⇌ L-aspartate + Prephenate  (cytosol)
   Genes: 1181748.3.1573_21.peg or 1181748.3.2195_21.peg or 1181748.3.2860_20.peg or 1181748.3.3468_21.peg or 1181748.3.86_16.peg

23. prephenate dehydratase, EC 4.2.1.51
   proton + Prephenate → Carbon dioxide + Water + keto-phenylpyruvate  (cytosol)
   Genes: 1181748.3.3426_10_13.peg

24. L-quinate:NADP+ 3-oxidoreductase
   Nicotinamide adenine dinucleotide phosphate + Quinate ⇌ 3-Dehydroquinate + proton + Nicotinamide adenine dinucleotide phosphate - reduced  (cytosol)
   Genes: WP_000383491.1

25. Quinate:NAD+ 5-oxidoreductase
   Nicotinamide adenine dinucleotide + Quinate ⇌ 3-Dehydroquinate + proton + Nicotinamide adenine dinucleotide - reduced  (cytosol)
   Genes: WP_000383491.1

26. Melilotate 3-monooxygenase, EC 1.14.13.4
   proton + Melilotate + Nicotinamide adenine dinucleotide - reduced + O2 → 3-(2,3-Dihydroxyphenyl)propanoate + Water + Nicotinamide adenine dinucleotide  (cytosol)
   Genes: A15E_RS19110

27. Phenylacetate Coenzyme A Ligase, EC 6.2.1.30
   ATP + Coenzyme A + phenylacetate → AMP + phenylacetyl-CoA(4-) + Diphosphate  (cytosol)

28. predicted multicomponent oxygenase/reductase subunit for phenylacetic acid degradation, EC 1.14.13.149
   Water + O2 + phenylacetyl-CoA(4-) → cis-dihydrodiol derivative of phenylacetyl-CoA  (cytosol)

29. Beta-ketoadipyl-CoA thiolase, EC 2.3.1.16
   Coenzyme A + cis-dihydrodiol derivative of phenylacetyl-CoA + Water → Acetyl-CoA + 3-hydroxyadipyl-CoA  (cytosol)

30. L-Phenylalanine Carboxy-Lyase, EC 4.1.1.28, 4.1.1.53
   proton + L-phenylalanine → Carbon dioxide + 2-phenylethanamine  (cytosol)
   Genes: A15E_RS00255 or WP_001005578.1

31. Phenylpropanoate Dioxygenase, EC 1.14.12.19
   proton + Nicotinamide adenine dinucleotide - reduced + O2 + Phenylpropanoate → cis-3-(3-carboxyethyl)-3,5-cyclohexadiene-1,2-diol + Nicotinamide adenine dinucleotide  (cytosol)
   Genes: A15E_RS07745 or A15E_RS07740 or (A15E_RS07735 and A15E_RS07725)

32. 2,3-dihydroxyphenylpropionate dehydrogenase, EC 1.3.1.87
   cis-3-(3-carboxyethyl)-3,5-cyclohexadiene-1,2-diol + Nicotinamide adenine dinucleotide → 3-(2,3-Dihydroxyphenyl)propanoate + proton + Nicotinamide adenine dinucleotide - reduced  (cytosol)
   Genes: A15E_RS07730

Genes: A15E_RS19110, 1181748.3.1057_10.peg, 1181748.3.3426_10_13.peg, 1181748.3.3427_10_23.peg, 1181748.3.3175.peg, A15E_RS07745, A15E_RS07740, A15E_RS11860, A15E_RS07450, A15E_RS16990, A15E_RS07730, A15E_RS19105, A15E_RS03220, WP_000439850.1, A15E_RS11920, A15E_RS19100, A15E_RS19085, WP_001013507.1, WP_001309772.1, A15E_RS04665, 1181748.3.1573_21.peg, 1181748.3.2195_21.peg, 1181748.3.2860_20.peg, 1181748.3.3468_21.peg, 1181748.3.86_16.peg, WP_001586724.1, A15E_RS19095, A15E_RS00255, WP_001005578.1, A15E_RS07735, A15E_RS07725, 1181748.3.1553_6.peg, WP_000383491.1, A15E_RS03690, A15E_RS11925, WP_000451230.1, 1181748.3.4338_1.peg